Pentose phosphate pathway in Limosilactobacillus reuteri
Subsystem of Lactobacillus reuteri strain P43 (Tjmoutinho/Lactobacillus), a genome-scale metabolic model of Limosilactobacillus reuteri. It holds 14 reactions and 20 genes.
The model file names no subsystems; reactions are grouped by the subsystem or pathway that their identifiers have in BiGG, VMH, KEGG or MetaCyc, so a group may be only a fragment of its pathway.

- ATP + D-Ribose <=> ADP + H+ + ribose-5-phosphate in the cytosol. ATP:D-ribose 5-phosphotransferase (EC 2.7.1.15), encoded by 1598_._179_._peg_._1466 or 1598_._179_._peg_._1939 or 1598_._179_._peg_._367.
- ATP + ribose-5-phosphate <=> AMP + H+ + PRPP in the cytosol. ATP:D-ribose-5-phosphate diphosphotransferase (EC 2.7.6.1), encoded by 1598_._179_._peg_._1382 or 1598_._179_._peg_._821.
- Ribose 1-phosphate <=> ribose-5-phosphate in the cytosol. D-Ribose 1,5-phosphomutase (EC 5.4.2.2, 5.4.2.7), encoded by (1598_._179_._peg_._1424 or 1598_._179_._peg_._314) or 1598_._179_._peg_._1323.
- ATP + 2-keto-3-deoxygluconate <=> ADP + H+ + 2-Keto-3-deoxy-6-phosphogluconate in the cytosol. ATP:2-dehydro-3-deoxy-D-gluconate 6-phosphotransferase (EC 2.7.1.178, 2.7.1.45), encoded by 1598_._179_._peg_._1450 or 1598_._179_._peg_._1560.
- deoxyribose-1-phosphate <=> deoxyribose-5-phosphate in the cytosol. 2-Deoxy-D-ribose 1-phosphate 1,5-phosphomutase (EC 5.4.2.7), encoded by 1598_._179_._peg_._1424 or 1598_._179_._peg_._314.
- deoxyribose-5-phosphate <=> Acetaldehyde + Glyceraldehyde3-phosphate in the cytosol. 2-deoxy-D-ribose-5-phosphate acetaldehyde-lyase (D-glyceraldehyde-3-phosphate-forming) (EC 4.1.2.4), encoded by 1598_._179_._peg_._313.
- Glyceraldehyde3-phosphate + Sedoheptulose7-phosphate => ribose-5-phosphate + D-Xylulose5-phosphate in the cytosol. Sedoheptulose-7-phosphate:D-glyceraldehyde-3-phosphate glycolaldehyde transferase (EC 2.2.1.1), no gene assigned.
- D-Ribulose5-phosphate <=> D-Xylulose5-phosphate in the cytosol. D-Ribulose-5-phosphate 3-epimerase (EC 5.1.3.1), encoded by 1598_._179_._peg_._1060 or (1598_._179_._peg_._1851 or 1598_._179_._peg_._555).
- Phosphate + D-Xylulose5-phosphate => H2O + Glyceraldehyde3-phosphate + Acetylphosphate in the cytosol. D-Xylulose 5-phosphate D-glyceraldehyde-3-phosphate-lyase (adding phosphate; acetyl-phosphate-forming) (EC 4.1.2.22, 4.1.2.9), encoded by 1598_._179_._peg_._780.
- ADP + H+ + deoxyribose-5-phosphate <=> ATP + Thyminose in the cytosol. Deoxyribokinase (EC 2.7.1.15), encoded by 1598_._179_._peg_._1466 or 1598_._179_._peg_._1939 or 1598_._179_._peg_._367.
- ATP + GLCN <=> ADP + H+ + 6-Phospho-D-gluconate in the cytosol. ATP:D-Gluconate 6-phosphotransferase (EC 2.7.1.12), encoded by (1598_._179_._peg_._118 or 1598_._179_._peg_._121) or (1598_._179_._peg_._118 or 1598_._179_._peg_._121).
- NADP + 6-Phospho-D-gluconate => NADPH + CO2 + D-Ribulose5-phosphate in the cytosol. 6-Phospho-D-gluconate:NADP+ 2-oxidoreductase (decarboxylating) (EC 1.1.1.351, 1.1.1.44), encoded by 1598_._179_._peg_._1881.
- NADP + beta-D-Glucose 6-phosphate <=> NADPH + H+ + 6-phospho-D-glucono-1-5-lactone in the cytosol. beta-D-Glucose-6-phosphate:NADP+ 1-oxoreductase (EC 1.1.1.49), encoded by 1598_._179_._peg_._1880.
- H2O + 6-phospho-D-glucono-1-5-lactone => H+ + 6-Phospho-D-gluconate in the cytosol. 6-Phospho-D-glucono-1,5-lactone lactonohydrolase (EC 3.1.1.31), encoded by 1598_._179_._peg_._789.

Genes: 1598_._179_._peg_._1466, 1598_._179_._peg_._1939, 1598_._179_._peg_._367, 1598_._179_._peg_._1450, 1598_._179_._peg_._1560, 1598_._179_._peg_._1060, 1598_._179_._peg_._1851, 1598_._179_._peg_._555, 1598_._179_._peg_._789, 1598_._179_._peg_._1424, 1598_._179_._peg_._314, 1598_._179_._peg_._313, 1598_._179_._peg_._1382, 1598_._179_._peg_._821, 1598_._179_._peg_._1881, 1598_._179_._peg_._780, 1598_._179_._peg_._118, 1598_._179_._peg_._121, 1598_._179_._peg_._1880, 1598_._179_._peg_._1323